Ubiquinone and other terpenoid-quinone biosynthesis in an organism or community that the file does not name
Subsystem of Model Exported from COBRA Toolbox (emilpaulitz/PCM), a genome-scale metabolic model of an organism or community that the file does not name. It holds 15 reactions and 5 genes.

1. S-adenosyl-L-methionine:2-methyl-6-phytyl-1,4-benzoquinol C3-methyltransferase (R07501), EC 2.1.1.295
   S-Adenosylmethionine + 2-Methyl-6-phytylquinol <=> Adenosylhomocysteine + H+, proton + 2,3-Dimethyl-5-phytylquinol  (chloroplast)
   Genes: T459_08923 or T459_11065

2. S-adenosyl-L-methionine:2-phytyl-1,4-naphthoquinol C-methyltransferase (R04994), EC 2.1.1.329
   S-Adenosylmethionine + Demethylphylloquinol <=> Adenosylhomocysteine + H+, proton + Phylloquinol  (chloroplast)

3. chorismate hydroxymutase (R01717), EC 5.4.4.2
   2 H+, proton + Chorismate <=> Isochorismate  (chloroplast)

4. 2-succinyl-5-enolpyruvyl-6-hydroxy-3-cyclohexene-1-carboxylate synthase (R08165), EC 2.2.1.9
   alpha-Ketoglutarate, 2-Oxoglutarate + 2 H+, proton + Isochorismate => CO2, carbon dioxide + 2-Succinyl-5-enolpyruvyl-6-hydroxy-3-cyclohexene-1-carboxylate  (chloroplast)
   Note: Imported from aragem model, gpr from Uniprot

5. 2-succinyl-6-hydroxy-2,4-cyclohexadiene-1-carboxylate synthase (R08166), EC 4.2.99.20
   2-Succinyl-5-enolpyruvyl-6-hydroxy-3-cyclohexene-1-carboxylate => Pyruvate + H+, proton + (1R,6R)-6-Hydroxy-2-succinylcyclohexa-2,4-diene-1-carboxylate  (chloroplast)
   Note: Imported from aragem model, gpr from Uniprot

6. O-succinylbenzoate:CoA ligase (AMP-forming) (R04030), EC 6.2.1.26
   Adenosine 5-triphosphate + Coenzyme A + 3 H+, proton + 2-Succinylbenzoate => Diphosphate, Pyrophosphate + Adenosine 5-monophosphate + 2-Succinylbenzoyl-CoA  (chloroplast)
   Note: Imported from aragem model, gpr from Uniprot

7. 4-(2-carboxyphenyl)-4-oxobutanoyl-CoA dehydratase (cyclizing) (R07263), EC 4.1.3.36
   2-Succinylbenzoyl-CoA => H2O, water + 1,4-Dihydroxy-2-naphthoyl-CoA  (chloroplast)
   Note: Evidence and GPR from Uniprot or BRENDA

8. NADPH:demethylphylloquinone oxidoreductase (R11061), EC 1.6.5.12
   Nicotinamide adenine dinucleotide phosphate - reduced + H+, proton + 2-Phytyl-1,4-naphthoquinone <=> Nicotinamide adenine dinucleotide phosphate + Demethylphylloquinol  (chloroplast)
   Genes: T459_11700

9. S-adenosyl-L-methionine:6-geranylgeranyl-2-methylbenzene-1,4-diol C3-methyltransferase (R10710), EC 2.1.1.295
   S-Adenosylmethionine + 6-Geranylgeranyl-2-methylbenzene-1,4-diol <=> Adenosylhomocysteine + H+, proton + 6-Geranylgeranyl-2,3-dimethylbenzene-1,4-diol  (chloroplast)
   Genes: T459_08923 or T459_11065

10. (1R,6R)-6-hydroxy-2-succinylcyclohexa-2,4-diene-1-carboxylate hydrolyase (2-succinylbenzoate-forming) (R04031), EC 4.2.1.113
   (1R,6R)-6-Hydroxy-2-succinylcyclohexa-2,4-diene-1-carboxylate => H2O, water + 2-Succinylbenzoate  (chloroplast)
   Note: Imported from aragem model, gpr from Uniprot

11. gamma-tocopherol lyase (decyclizing) (R07502), EC 5.5.1.24
   2,3-Dimethyl-5-phytylquinol <=> gamma-Tocopherol  (chloroplast)
   Genes: T459_21681

12. S-adenosyl-L-methionine:gamma-tocopherol 5-O-methyltransferase (R07236), EC 2.1.1.95
   S-Adenosylmethionine + gamma-Tocopherol => Adenosylhomocysteine + H+, proton + alpha-Tocopherol  (chloroplast)
   Genes: T459_00941
   Note: Imported from aragem model, gpr from Uniprot

13. delta-tocopherol lyase (decyclizing) (R07503), EC 5.5.1.24
   2-Methyl-6-phytylquinol <=> delta-Tocopherol  (chloroplast)
   Genes: T459_21681

14. S-adenosyl-L-methionine:delta-tocopherol 5-O-methyltransferase (R07504), EC 2.1.1.95
   S-Adenosylmethionine + delta-Tocopherol => Adenosylhomocysteine + H+, proton + beta-Tocopherol  (chloroplast)
   Genes: T459_00941
   Note: Imported from aragem model, gpr from Uniprot

15. phytyl-diphosphate:2-carboxy-1,4-naphthoquinone phytyltransferase (R12255), EC 2.5.1.130
   [PR010401] Phytyl_diphosphate + 2-Carboxy-1,4-naphthoquinone => CO2, carbon dioxide + Diphosphate, Pyrophosphate + 2-Phytyl-1,4-naphthoquinone  (chloroplast)
   Note: Evidence and GPR from Uniprot or BRENDA

Genes: T459_00941, T459_08923, T459_11065, T459_21681, T459_11700